# Biosynthesis of nucleotide sugars - Spermophilus citellus (European ground squirrel)
KEGG pathway scil01250
Organism: Spermophilus citellus (European ground squirrel)
The steps and any description are KEGG's general ones. This genome's genes are matched to them by orthology.
Only part of this genome's gene assignments is listed here.
Class: Pathway map

UDP-Glc biosynthesis, Glc => UDP-Glc (module M00549, complete in this genome):
Step 1: alpha-D-Glucose => alpha-D-Glucose 6-phosphate. ATP + alpha-D-Glucose <=> ADP + alpha-D-Glucose 6-phosphate (R01786, EC 2.7.1.1). Catalysed by hexokinase: HK2 (308632725), HK1 (308634321), HKDC1 (308634322), HK3 (308653599).
Step 2: alpha-D-Glucose 6-phosphate => D-Glucose 1-phosphate. D-Glucose 1-phosphate <=> alpha-D-Glucose 6-phosphate (R00959, EC 5.4.2.2). Catalysed by phosphoglucomutase: PGM1 (308655839).
Step 3: D-Glucose 1-phosphate => UDP-glucose. Reaction R00289.

Further reactions:
* UDP-N-acetyl-alpha-D-glucosamine => N-Acetyl-D-mannosamine. UDP-N-acetyl-alpha-D-glucosamine + H2O <=> N-Acetyl-D-mannosamine + UDP (R00414, EC 3.2.1.183). Catalysed by bifunctional UDP-N-acetylglucosamine 2-epimerase / N-acetylmannosamine kinase: GNE (308637376).
* N-Acetyl-D-mannosamine => N-Acetyl-D-mannosamine 6-phosphate. ATP + N-Acetyl-D-mannosamine <=> ADP + N-Acetyl-D-mannosamine 6-phosphate (R02705, EC 2.7.1.60). Catalysed by bifunctional UDP-N-acetylglucosamine 2-epimerase / N-acetylmannosamine kinase: GNE.
* CMP-N-acetylneuraminate <=> CMP-N-glycoloylneuraminate. CMP-N-acetylneuraminate + 2 Ferrocytochrome b5 + Oxygen + 2 H+ <=> CMP-N-glycoloylneuraminate + 2 Ferricytochrome b5 + H2O (R01115, EC 1.14.18.2). Catalysed by CMP-N-acetylneuraminate monooxygenase: LOC308649145 (308649145).
* N-Acetyl-alpha-D-glucosamine 1-phosphate => UDP-N-acetyl-alpha-D-glucosamine. UTP + N-Acetyl-alpha-D-glucosamine 1-phosphate <=> Diphosphate + UDP-N-acetyl-alpha-D-glucosamine (R00416, EC 2.7.7.23). Catalysed by UDP-N-acetylglucosamine/UDP-N-acetylgalactosamine diphosphorylase: UAP1L1 (308635630), UAP1 (308657142).
* GDP-mannose => GDP-4-dehydro-6-deoxy-D-mannose. GDP-mannose <=> GDP-4-dehydro-6-deoxy-D-mannose + H2O (R00888, EC 4.2.1.47). Catalysed by GDPmannose 4,6-dehydratase: GMDS (308649543).
* N-Acetyl-alpha-D-galactosamine 1-phosphate => UDP-N-acetyl-D-galactosamine. UTP + N-Acetyl-alpha-D-galactosamine 1-phosphate <=> Diphosphate + UDP-N-acetyl-D-galactosamine (R10183, EC 2.7.7.83). Catalysed by UDP-N-acetylglucosamine/UDP-N-acetylgalactosamine diphosphorylase: UAP1L1, UAP1.
* UDP-glucose => UDP-glucuronate. UDP-glucose + H2O + 2 NAD+ <=> UDP-glucuronate + 2 NADH + 2 H+ (R00286, EC 1.1.1.22). Catalysed by UDPglucose 6-dehydrogenase: UGDH (308655091).
* D-Mannose => D-Mannose 6-phosphate. ATP + D-Mannose <=> ADP + D-Mannose 6-phosphate (R01326, EC 2.7.1.1). Catalysed by hexokinase: HK2, HK1, HKDC1, HK3.
* UDP-glucose <=> UDP-alpha-D-galactose (R00291, EC 5.1.3.2). Catalysed by UDP-glucose 4-epimerase: GALE (308656316).
* L-Fucose 1-phosphate => GDP-L-fucose. GTP + L-Fucose 1-phosphate <=> Diphosphate + GDP-L-fucose (R01951, EC 2.7.7.30). Catalysed by fucose-1-phosphate guanylyltransferase: FPGT (308655621).
* D-Fructose => D-Fructose 6-phosphate. ATP + D-Fructose <=> ADP + D-Fructose 6-phosphate (R00760, EC 2.7.1.1). Catalysed by hexokinase: HK2, HK1, HKDC1, HK3.
* D-Glucosamine => D-Glucosamine 6-phosphate. ATP + D-Glucosamine <=> ADP + D-Glucosamine 6-phosphate (R01961, EC 2.7.1.1). Catalysed by hexokinase: HK2, HK1, HKDC1, HK3.

Modules complete in this genome:
* UDP-Glc biosynthesis, Glc => UDP-Glc (M00549)
* UDP-GlcNAc biosynthesis, GlcNAc => UDP-GlcNAc (M01003)
* GDP-Man biosynthesis, Man => GDP-Man (M01015)
